One subsystem of Model Exported from COBRA Toolbox (emilpaulitz/PCM), a genome-scale metabolic model of Arabidopsis thaliana: 11 reactions and 4 genes.

- UDP-alpha-D-galactose [chloroplast] + [GL0201] DG(16:0/18:2(9Z,12Z)), eukaryotic [chloroplastMembrane] => Uridine diphosphate [chloroplast] + H+, proton [chloroplast] + [GL0501] MGDG(16:0/18:2(9Z,12Z)), eukaryotic [chloroplastMembrane]. monogalactosyldiacylglycerol synthase (EC 2.4.1.46), encoded by LOC4347099. PMID 11553816.
- O2, oxygen [chloroplast] + 2 H+, proton [chloroplast] + 2 Reduced ferredoxin [chloroplast] + [GL0501] MGDG(18:1(9Z)/18:2(9Z,12Z)) [chloroplastMembrane] => 2 H2O, water [chloroplast] + 2 Oxidized ferredoxin [chloroplast] + [GL0501] MGDG(18:2(9Z,12Z)/18:2(9Z,12Z)) [chloroplastMembrane]. omega-6 fatty acid desaturase, chloroplastic (EC 1.14.19.23), encoded by LOC4345686.
- O2, oxygen [chloroplast] + 2 H+, proton [chloroplast] + 2 Reduced ferredoxin [chloroplast] + [GL0501] MGDG(18:2(9Z,12Z)/18:2(9Z,12Z)) [chloroplastMembrane] => 2 H2O, water [chloroplast] + 2 Oxidized ferredoxin [chloroplast] + [GL0501] MGDG(18:2(9Z,12Z)_18:3(9Z,12Z,15Z)) [chloroplastMembrane]. sn-2 acyl-lipid omega-3 desaturase, chloroplastic (EC 1.14.19.35), encoded by LOC4332500 or lcl_NC_029262.1_prot_XP_015646465.1_3281. PMID 15545277.
- O2, oxygen [chloroplast] + 2 H+, proton [chloroplast] + 2 Reduced ferredoxin [chloroplast] + [GL0501] MGDG(18:2(9Z,12Z)_18:3(9Z,12Z,15Z)) [chloroplastMembrane] => 2 H2O, water [chloroplast] + 2 Oxidized ferredoxin [chloroplast] + [GL0501] MGDG(18:3(9Z,12Z,15Z)/18:3(9Z,12Z,15Z)) [chloroplastMembrane]. sn-2 acyl-lipid omega-3 desaturase, chloroplastic (EC 1.14.19.35), encoded by LOC4332500 or lcl_NC_029262.1_prot_XP_015646465.1_3281. PMID 15545277.
- O2, oxygen [chloroplast] + 2 H+, proton [chloroplast] + 2 Reduced ferredoxin [chloroplast] + [GL0501] MGDG(16:0/18:2(9Z,12Z)), eukaryotic [chloroplastMembrane] => 2 H2O, water [chloroplast] + 2 Oxidized ferredoxin [chloroplast] + [GL0501] MGDG(16:0/18:3(9Z,12Z,15Z)), eukaryotic [chloroplastMembrane]. sn-2 acyl-lipid omega-3 desaturase, chloroplastic (EC 1.14.19.35), encoded by LOC4332500 or lcl_NC_029262.1_prot_XP_015646465.1_3281. PMID 15545277.
- O2, oxygen [chloroplast] + 2 H+, proton [chloroplast] + 2 Reduced ferredoxin [chloroplast] + [GL0501] DGDG(18:1(9Z)_18:2(9Z,12Z)) [chloroplastMembrane] => 2 H2O, water [chloroplast] + 2 Oxidized ferredoxin [chloroplast] + [GL0501] DGDG(18:2(9Z,12Z)/18:2(9Z,12Z)) [chloroplastMembrane]. omega-6 fatty acid desaturase, chloroplastic (EC 1.14.19.23), encoded by LOC4345686.
- O2, oxygen [chloroplast] + 2 H+, proton [chloroplast] + 2 Reduced ferredoxin [chloroplast] + [GL0501] DGDG(18:2(9Z,12Z)/18:2(9Z,12Z)) [chloroplastMembrane] => 2 H2O, water [chloroplast] + 2 Oxidized ferredoxin [chloroplast] + [GL0501] DGDG(18:2(9Z,12Z)_18:3(9Z,12Z,15Z)) [chloroplastMembrane]. sn-2 acyl-lipid omega-3 desaturase, chloroplastic (EC 1.14.19.35), encoded by LOC4332500 or lcl_NC_029262.1_prot_XP_015646465.1_3281. PMID 15545277.
- O2, oxygen [chloroplast] + 2 H+, proton [chloroplast] + 2 Reduced ferredoxin [chloroplast] + [GL0501] DGDG(18:2(9Z,12Z)_18:3(9Z,12Z,15Z)) [chloroplastMembrane] => 2 H2O, water [chloroplast] + 2 Oxidized ferredoxin [chloroplast] + [GL0501] DGDG(18:3(9Z,12Z,15Z)/18:3(9Z,12Z,15Z)) [chloroplastMembrane]. sn-2 acyl-lipid omega-3 desaturase, chloroplastic (EC 1.14.19.35), encoded by LOC4332500 or lcl_NC_029262.1_prot_XP_015646465.1_3281. PMID 15545277.
- O2, oxygen [chloroplast] + 2 H+, proton [chloroplast] + 2 Reduced ferredoxin [chloroplast] + [GL0501] DGDG(16:0/18:2(9Z,12Z)), eukaryotic [chloroplastMembrane] => 2 H2O, water [chloroplast] + 2 Oxidized ferredoxin [chloroplast] + [GL0501] DGDG(16:0/18:3(9Z,12Z,15Z)), eukaryotic [chloroplastMembrane]. sn-2 acyl-lipid omega-3 desaturase, chloroplastic (EC 1.14.19.35), encoded by LOC4332500 or lcl_NC_029262.1_prot_XP_015646465.1_3281. PMID 15545277.
- UDP-alpha-D-galactose [chloroplast] + [GL0201] DG(18:2(9Z,12Z)/18:2(9Z,12Z)) [chloroplastMembrane] => Uridine diphosphate [chloroplast] + H+, proton [chloroplast] + [GL0501] MGDG(18:2(9Z,12Z)/18:2(9Z,12Z)) [chloroplastMembrane]. monogalactosyldiacylglycerol synthase (EC 2.4.1.46), encoded by LOC4347099. PMID 11553816.
- UDP-alpha-D-galactose [chloroplast] + [GL0201] DG(18:1(9Z)_18:2(9Z,12Z)) [chloroplastMembrane] => Uridine diphosphate [chloroplast] + H+, proton [chloroplast] + [GL0501] MGDG(18:1(9Z)/18:2(9Z,12Z)) [chloroplastMembrane]. monogalactosyldiacylglycerol synthase (EC 2.4.1.46), encoded by LOC4347099. PMID 11553816.

Subsystem: galactolipid synthesis, eukaryotic pathway